A KEGG organism pathway
Organism: Pseudomonas putida ND6 (Prokaryotes > Bacteria > other Gammaproteobacteria > Pseudomonas)
Derived from the reference map by orthology, which does not show that the pathway is active here.

Reaction sequence 1 (genes listed for only part of it)
(1) Palmitoyl-CoA => trans-Hexadec-2-enoyl-CoA. Palmitoyl-CoA + FAD <=> trans-Hexadec-2-enoyl-CoA + FADH2 (R01279, EC 1.3.8.7, 1.3.99.-). Catalysed by acyl-CoA dehydrogenase: YSA_00972, YSA_09429, YSA_10991; acyl-CoA dehydrogenase: YSA_01954.
(2) trans-Hexadec-2-enoyl-CoA <=> (S)-3-Hydroxyhexadecanoyl-CoA. (S)-3-Hydroxyhexadecanoyl-CoA <=> trans-Hexadec-2-enoyl-CoA + H2O (R04738, EC 4.2.1.17). Catalysed by enoyl-CoA hydratase: YSA_01349, YSA_10797; 3-hydroxyacyl-CoA dehydrogenase / enoyl-CoA hydratase / 3-hydroxybutyryl-CoA epimerase / enoyl-CoA isomerase: YSA_01503.
(3) (S)-3-Hydroxyhexadecanoyl-CoA <=> 3-Oxopalmitoyl-CoA. (S)-3-Hydroxyhexadecanoyl-CoA + NAD+ <=> 3-Oxopalmitoyl-CoA + NADH + H+ (R04737, EC 1.1.1.35). Catalysed by 3-hydroxyacyl-CoA dehydrogenase / enoyl-CoA hydratase / 3-hydroxybutyryl-CoA epimerase / enoyl-CoA isomerase: YSA_01503.
(4) 3-Oxopalmitoyl-CoA <=> Tetradecanoyl-CoA + Acetyl-CoA. Tetradecanoyl-CoA + Acetyl-CoA <=> CoA + 3-Oxopalmitoyl-CoA (R03991, EC 2.3.1.16). Catalysed by acetyl-CoA acyltransferase: YSA_01501, YSA_01683.
(5) Tetradecanoyl-CoA => trans-Tetradec-2-enoyl-CoA. Tetradecanoyl-CoA + FAD <=> trans-Tetradec-2-enoyl-CoA + FADH2 (R03990, EC 1.3.8.7, 1.3.99.-). Catalysed by acyl-CoA dehydrogenase: YSA_00972, YSA_09429, YSA_10991; acyl-CoA dehydrogenase: YSA_01954.
(6) trans-Tetradec-2-enoyl-CoA <=> (S)-3-Hydroxytetradecanoyl-CoA. (S)-3-Hydroxytetradecanoyl-CoA <=> trans-Tetradec-2-enoyl-CoA + H2O (R04740, EC 4.2.1.17). Catalysed by enoyl-CoA hydratase: YSA_01349, YSA_10797; 3-hydroxyacyl-CoA dehydrogenase / enoyl-CoA hydratase / 3-hydroxybutyryl-CoA epimerase / enoyl-CoA isomerase: YSA_01503.
(7) (S)-3-Hydroxytetradecanoyl-CoA <=> 3-Oxotetradecanoyl-CoA. (S)-3-Hydroxytetradecanoyl-CoA + NAD+ <=> 3-Oxotetradecanoyl-CoA + NADH (R04739, EC 1.1.1.35). Catalysed by 3-hydroxyacyl-CoA dehydrogenase / enoyl-CoA hydratase / 3-hydroxybutyryl-CoA epimerase / enoyl-CoA isomerase: YSA_01503.
(8) 3-Oxotetradecanoyl-CoA <=> Lauroyl-CoA + Acetyl-CoA. Lauroyl-CoA + Acetyl-CoA <=> CoA + 3-Oxotetradecanoyl-CoA (R03858, EC 2.3.1.16). Catalysed by acetyl-CoA acyltransferase: YSA_01501, YSA_01683.
(9) Lauroyl-CoA => 2-trans-Dodecenoyl-CoA. Lauroyl-CoA + FAD <=> 2-trans-Dodecenoyl-CoA + FADH2 (R03857, EC 1.3.8.7, 1.3.99.-). Catalysed by acyl-CoA dehydrogenase: YSA_00972, YSA_09429, YSA_10991; acyl-CoA dehydrogenase: YSA_01954.
(10) 2-trans-Dodecenoyl-CoA <=> (S)-3-Hydroxydodecanoyl-CoA. (S)-3-Hydroxydodecanoyl-CoA <=> 2-trans-Dodecenoyl-CoA + H2O (R04170, EC 4.2.1.17). Catalysed by enoyl-CoA hydratase: YSA_01349, YSA_10797; 3-hydroxyacyl-CoA dehydrogenase / enoyl-CoA hydratase / 3-hydroxybutyryl-CoA epimerase / enoyl-CoA isomerase: YSA_01503.
(11) (S)-3-Hydroxydodecanoyl-CoA <=> 3-Oxododecanoyl-CoA. (S)-3-Hydroxydodecanoyl-CoA + NAD+ <=> 3-Oxododecanoyl-CoA + NADH + H+ (R04741, EC 1.1.1.35). Catalysed by 3-hydroxyacyl-CoA dehydrogenase / enoyl-CoA hydratase / 3-hydroxybutyryl-CoA epimerase / enoyl-CoA isomerase: YSA_01503.
(12) 3-Oxododecanoyl-CoA <=> Decanoyl-CoA + Acetyl-CoA. Decanoyl-CoA + Acetyl-CoA <=> CoA + 3-Oxododecanoyl-CoA (R04742, EC 2.3.1.16). Catalysed by acetyl-CoA acyltransferase: YSA_01501, YSA_01683.
(13) Decanoyl-CoA => trans-Dec-2-enoyl-CoA. Decanoyl-CoA + FAD <=> trans-Dec-2-enoyl-CoA + FADH2 (R04754, EC 1.3.8.7, 1.3.99.-). Catalysed by acyl-CoA dehydrogenase: YSA_00972, YSA_09429, YSA_10991; acyl-CoA dehydrogenase: YSA_01954.
(14) trans-Dec-2-enoyl-CoA <=> (S)-Hydroxydecanoyl-CoA. (S)-Hydroxydecanoyl-CoA <=> trans-Dec-2-enoyl-CoA + H2O (R04744, EC 4.2.1.17). Catalysed by enoyl-CoA hydratase: YSA_01349, YSA_10797; 3-hydroxyacyl-CoA dehydrogenase / enoyl-CoA hydratase / 3-hydroxybutyryl-CoA epimerase / enoyl-CoA isomerase: YSA_01503.
(15) (S)-Hydroxydecanoyl-CoA <=> 3-Oxodecanoyl-CoA. Reaction R04743. No gene is listed for this step.
(16) 3-Oxodecanoyl-CoA <=> Octanoyl-CoA + Acetyl-CoA. Octanoyl-CoA + Acetyl-CoA <=> CoA + 3-Oxodecanoyl-CoA (R03778, EC 2.3.1.16). Catalysed by acetyl-CoA acyltransferase: YSA_01501, YSA_01683.
(17) Octanoyl-CoA => trans-Oct-2-enoyl-CoA. Octanoyl-CoA + FAD <=> trans-Oct-2-enoyl-CoA + FADH2 (R03777, EC 1.3.8.7, 1.3.99.-). Catalysed by acyl-CoA dehydrogenase: YSA_00972, YSA_09429, YSA_10991; acyl-CoA dehydrogenase: YSA_01954.
(18) trans-Oct-2-enoyl-CoA <=> (S)-3-Hydroxyoctanoyl-CoA. (S)-3-Hydroxyoctanoyl-CoA <=> trans-Oct-2-enoyl-CoA + H2O (R04746, EC 4.2.1.17). Catalysed by enoyl-CoA hydratase: YSA_01349, YSA_10797; 3-hydroxyacyl-CoA dehydrogenase / enoyl-CoA hydratase / 3-hydroxybutyryl-CoA epimerase / enoyl-CoA isomerase: YSA_01503.
(19) (S)-3-Hydroxyoctanoyl-CoA <=> 3-Oxooctanoyl-CoA. (S)-3-Hydroxyoctanoyl-CoA + NAD+ <=> 3-Oxooctanoyl-CoA + NADH + H+ (R04745, EC 1.1.1.35). Catalysed by 3-hydroxyacyl-CoA dehydrogenase / enoyl-CoA hydratase / 3-hydroxybutyryl-CoA epimerase / enoyl-CoA isomerase: YSA_01503.
(20) 3-Oxooctanoyl-CoA <=> Hexanoyl-CoA + Acetyl-CoA. Hexanoyl-CoA + Acetyl-CoA <=> CoA + 3-Oxooctanoyl-CoA (R04747, EC 2.3.1.16). Catalysed by acetyl-CoA acyltransferase: YSA_01501, YSA_01683.
(21) Hexanoyl-CoA => trans-Hex-2-enoyl-CoA. Hexanoyl-CoA + FAD <=> trans-Hex-2-enoyl-CoA + FADH2 (R04751, EC 1.3.8.1, 1.3.8.7, 1.3.99.-). Catalysed by butyryl-CoA dehydrogenase: YSA_01351; acyl-CoA dehydrogenase: YSA_00972, YSA_09429, YSA_10991; acyl-CoA dehydrogenase: YSA_01954.
(22) trans-Hex-2-enoyl-CoA <=> (S)-Hydroxyhexanoyl-CoA. (S)-Hydroxyhexanoyl-CoA <=> trans-Hex-2-enoyl-CoA + H2O (R04749, EC 4.2.1.17). Catalysed by enoyl-CoA hydratase: YSA_01349, YSA_10797; 3-hydroxyacyl-CoA dehydrogenase / enoyl-CoA hydratase / 3-hydroxybutyryl-CoA epimerase / enoyl-CoA isomerase: YSA_01503.
(23) (S)-Hydroxyhexanoyl-CoA <=> 3-Oxohexanoyl-CoA. (S)-Hydroxyhexanoyl-CoA + NAD+ <=> 3-Oxohexanoyl-CoA + NADH + H+ (R04748, EC 1.1.1.35). Catalysed by 3-hydroxyacyl-CoA dehydrogenase / enoyl-CoA hydratase / 3-hydroxybutyryl-CoA epimerase / enoyl-CoA isomerase: YSA_01503.
(24) 3-Oxohexanoyl-CoA <=> Butanoyl-CoA + Acetyl-CoA. Acetyl-CoA + Butanoyl-CoA <=> CoA + 3-Oxohexanoyl-CoA (R01177, EC 2.3.1.16, 2.3.1.9). Catalysed by acetyl-CoA C-acetyltransferase: YSA_01353, YSA_03210, YSA_06186, YSA_09377, YSA_10981, YSA_01683; acetyl-CoA acyltransferase: YSA_01501, YSA_01683.
(25) Butanoyl-CoA => Crotonoyl-CoA. Butanoyl-CoA + FAD <=> FADH2 + Crotonoyl-CoA (R01175, EC 1.3.8.1, 1.3.8.7, 1.3.99.-). Catalysed by butyryl-CoA dehydrogenase: YSA_01351; acyl-CoA dehydrogenase: YSA_00972, YSA_09429, YSA_10991; acyl-CoA dehydrogenase: YSA_01954.
(26) Crotonoyl-CoA <=> (S)-3-Hydroxybutanoyl-CoA. (S)-3-Hydroxybutanoyl-CoA <=> Crotonoyl-CoA + H2O (R03026, EC 4.2.1.17). Catalysed by enoyl-CoA hydratase: YSA_01349, YSA_10797; 3-hydroxyacyl-CoA dehydrogenase / enoyl-CoA hydratase / 3-hydroxybutyryl-CoA epimerase / enoyl-CoA isomerase: YSA_01503.
(27) (S)-3-Hydroxybutanoyl-CoA <=> Acetoacetyl-CoA. (S)-3-Hydroxybutanoyl-CoA + NAD+ <=> Acetoacetyl-CoA + NADH + H+ (R01975, EC 1.1.1.35). Catalysed by 3-hydroxyacyl-CoA dehydrogenase / enoyl-CoA hydratase / 3-hydroxybutyryl-CoA epimerase / enoyl-CoA isomerase: YSA_01503.
(28) Acetoacetyl-CoA <=> Acetyl-CoA. 2 Acetyl-CoA <=> CoA + Acetoacetyl-CoA (R00238, EC 2.3.1.16, 2.3.1.9). Catalysed by acetyl-CoA C-acetyltransferase: YSA_01353, YSA_03210, YSA_06186, YSA_09377, YSA_10981, YSA_01683; acetyl-CoA acyltransferase: YSA_01501, YSA_01683.

Further reactions
- Hexadecanoic acid <=> Palmitoyl-CoA. ATP + Hexadecanoic acid + CoA <=> AMP + Palmitoyl-CoA + Diphosphate (R01280, EC 6.2.1.3). Catalysed by long-chain-fatty-acid---CoA ligase: YSA_07794, YSA_07799.
- (S)-3-Hydroxybutanoyl-CoA <=> (R)-3-Hydroxybutanoyl-CoA (R03276, EC 5.1.2.3). Catalysed by 3-hydroxyacyl-CoA dehydrogenase / enoyl-CoA hydratase / 3-hydroxybutyryl-CoA epimerase / enoyl-CoA isomerase: YSA_01503.
- Glutaryl-CoA => Crotonoyl-CoA. Glutaryl-CoA + FAD <=> FADH2 + Crotonoyl-CoA + CO2 (R02487, EC 1.3.8.6). Catalysed by glutaryl-CoA dehydrogenase: YSA_05283.
- cis,cis-3,6-Dodecadienoyl-CoA <=> trans,cis-Lauro-2,6-dienoyl-CoA (R04756, EC 5.3.3.8). Catalysed by 3-hydroxyacyl-CoA dehydrogenase / enoyl-CoA hydratase / 3-hydroxybutyryl-CoA epimerase / enoyl-CoA isomerase: YSA_01503.
- Primary alcohol <=> Aldehyde. Primary alcohol + NAD+ <=> Aldehyde + NADH + H+ (R00623, EC 1.1.1.1). Catalysed by S-(hydroxymethyl)glutathione dehydrogenase / alcohol dehydrogenase: YSA_02538; alcohol dehydrogenase, propanol-preferring: YSA_09230.
- Aldehyde <=> Fatty acid. Aldehyde + NAD+ + H2O <=> Fatty acid + NADH + H+ (R00631, EC 1.2.1.3). Catalysed by aldehyde dehydrogenase (NAD+): YSA_09439.
- Oxidized rubredoxin => Reduced rubredoxin. 2 Reduced rubredoxin + NAD+ + H+ <=> 2 Oxidized rubredoxin + NADH (R02000, EC 1.18.1.1). Catalysed by rubredoxin---NAD+ reductase: YSA_04864.

This pathway is Fatty acid degradation - Pseudomonas putida ND6.
KEGG pathway ppi00071
Class: Metabolism > Lipid metabolism

Modules complete in this genome
- beta-Oxidation, acyl-CoA synthesis (M00086)
- beta-Oxidation (M00087)
